One subsystem of Path2Models BMID000000141187, a genome-scale metabolic model of Synechococcus sp. (strain CC9902): 4 reactions and 6 genes.
The model assigns no subsystems; reactions are grouped by the KEGG pathway of their KEGG reaction, so a group may be only a fragment of its pathway. Arrows are two-way because the pipeline did not curate directions.

1. Acetyl-CoA:carbon-dioxide ligase (ADP-forming), EC 6.4.1.2
   H(+) + malonyl-CoA(5-) + ADP + phosphate <=> acetyl-CoA(4-) + ATP + bicarbonate  (intracellular)
   Genes: Syncc9902_0030 or Syncc9902_0421 or Syncc9902_0793 or Syncc9902_1633

2. (2S,3R)-3-Hydroxybutane-1,2,3-tricarboxylate hydro-lyase, EC 4.2.1.99
   (2S,3R)-3-hydroxybutane-1,2,3-tricarboxylate <=> (Z)-but-2-ene-1,2,3-tricarboxylate + H2O  (intracellular)
   Genes: Syncc9902_2296

3. Propionyladenylate:CoA propionyltransferase, EC 6.2.1.1, 6.2.1.17
   H(+) + AMP + propionyl-CoA(4-) <=> CoA + propanoyl-AMP(1-)  (intracellular)
   Genes: Syncc9902_1318

4. ATP:propanoate adenylyltransferase, EC 2.8.3.1, 6.2.1.1, 6.2.1.17
   H(+) + ATP + propionate <=> diphosphate(3-) + propanoyl-AMP(1-)  (intracellular)
   Genes: Syncc9902_1318

Subsystem: Propanoate metabolism